A KEGG organism pathway
Organism: Glutamicibacter sp. M10 (Prokaryotes > Bacteria > Actinomycetota > Glutamicibacter)
Genes are placed on KEGG's reference pathway by orthology. The organism may not use every step.
Only part of this genome's gene assignments is listed here.

Reactions:
D-Xylulose <=> D-Xylulose 5-phosphate. ATP + D-Xylulose <=> ADP + D-Xylulose 5-phosphate (R01639, EC 2.7.1.17). Catalysed by xylulokinase: xylB (N6V40_01375), xylB (N6V40_01775).
D-Glucose 1-phosphate => UDP-glucose. UTP + D-Glucose 1-phosphate <=> Diphosphate + UDP-glucose (R00289, EC 2.7.7.9). Catalysed by UTP--glucose-1-phosphate uridylyltransferase: galU (N6V40_12755).
L-Xylulose <=> L-Lyxose (R01906, EC 5.3.1.-). Catalysed by L-rhamnose isomerase / sugar isomerase: rhaI (N6V40_03555).
2,5-Dioxopentanoate => 2-Oxoglutarate. 2,5-Dioxopentanoate + NAD+ + H2O <=> 2-Oxoglutarate + NADH + H+ (R11768, EC 1.2.1.-). Catalysed by alpha-ketoglutaric semialdehyde dehydrogenase: N6V40_16760.
D-Xylose <=> D-Xylulose (R01432, EC 5.3.1.5). Catalysed by xylose isomerase: xylA (N6V40_01370).
D-Ribulose 5-phosphate <=> D-Xylulose 5-phosphate (R01529, EC 5.1.3.1). Catalysed by ribulose-phosphate 3-epimerase: rpe (N6V40_09855).
L-Arabinose <=> L-Ribulose (R01761, EC 5.3.1.4). Catalysed by L-arabinose isomerase: araA (N6V40_03390).
L-Ribulose 5-phosphate <=> D-Xylulose 5-phosphate (R05850, EC 5.1.3.4). Catalysed by L-ribulose-5-phosphate 4-epimerase: N6V40_03385.

The pathway described above: Pentose and glucuronate interconversions - Glutamicibacter sp. M10
KEGG pathway glm00040
Class: Metabolism > Carbohydrate metabolism
